Beta-Alanine metabolism in Homo sapiens
Subsystem of Th2_Cell_SpecificModel (HelikarLab/COMO), a genome-scale metabolic model of Homo sapiens. It holds 7 reactions and 10 genes.

1. 3-Aminopropanoate:2-Oxoglutarate Aminotransferase, Mitochondrial, EC 2.6.19.4
   2-Oxoglutarate + Beta-Alanine <=> L-Glutamate + 3-Oxopropanoate  (mitochondrion)
   Genes: ABAT

2. Non-Specific Polyamine Oxidase, EC 1.5.3.17
   H2O + Oxygen + Spermine => Beta-Aminopropion Aldehyde + Hydrogen Peroxide + Spermidine  (cytoplasm)

3. Beta-Aminopropion Aldehyde:NAD+ Oxidoreductase, EC 1.2.1.36
   Beta-Aminopropion Aldehyde + H2O + NAD+ => Beta-Alanine + 2 H+ + NADH  (cytoplasm)
   Genes: ALDH1A2 or ALDH7A1 or ALDH1A1 or ALDH3A2 or ALDH9A1

4. Aldehyde Dehydrogenase (NAD+), EC 1.2.1.3
   Beta-Aminopropion Aldehyde + H2O + NADP+ => Beta-Alanine + 2 H+ + NADPH  (cytoplasm)
   Genes: ALDH3A2 or ALDH2 or ALDH1B1 or ALDH9A1 or ALDH7A1

5. Spermidine: (Acceptor) Oxidoreductase, EC 1.5.99.6
   H2O + Oxygen + Spermidine => Trimethylenediaminium + 4-Aminobutanal + Hydrogen Peroxide  (cytoplasm)

6. Aminobutyraldehyde Dehydrogenase, EC 1.2.1.19
   4-Aminobutanal + H2O + NAD+ => 4-Aminobutanoate + 2 H+ + NADH  (cytoplasm)
   Genes: ALDH9A1

7. Nalpha- (Beta-Alanyl)-L-Histidine Hydrolase Ir, EC 3.4.13.3
   Carnosine + H2O => Beta-Alanine + L-Histidine  (cytoplasm)
   Genes: CNDP1 or CNDP2
   Note: NAME        Nalpha-(beta-alanyl)-L-histidine hydrolase DEFINITION  Carnosine + H2O <=> beta-Alanine + L-Histidine SAB made irreversible for human